Model Exported from COBRA Toolbox (emilpaulitz/PCM), a genome-scale metabolic model of an organism or community that the file does not name: subsystems with one or two reactions (part 1 of 2)

MetaCyc:L-glutamate biosynthesis V
- alpha-Ketoglutarate, 2-Oxoglutarate + Glutamine + 2 H+, proton + 2 Reduced ferredoxin → 2 Glutamate + 2 Oxidized ferredoxin in the chloroplast. L-glutamate:ferredoxin oxidoreductase (transaminating) (EC 1.4.7.1), encoded by ATTul_0_2G40030 or ATTul_0_5G12960 or ATTul_0_5G51990.

MetaCyc:ammonia assimilation cycle II
- alpha-Ketoglutarate, 2-Oxoglutarate + Glutamine + 2 H+, proton + 2 Reduced ferredoxin → 2 Glutamate + 2 Oxidized ferredoxin in the chloroplast. L-glutamate:ferredoxin oxidoreductase (transaminating) (EC 1.4.7.1), encoded by ATTul_0_2G40030 or ATTul_0_5G12960 or ATTul_0_5G51990.
- Adenosine 5-triphosphate + Ammonia + Glutamate → Adenosine 5-diphosphate + Orthophosphate + Glutamine + H+, proton in the chloroplast. Gln synthetase (EC 6.3.1.2), encoded by ATTul_0_5G35710.

MetaCyc:glutamate-glutamine shuttle
- alpha-Ketoglutarate, 2-Oxoglutarate + Glutamine + 2 H+, proton + 2 Reduced ferredoxin → 2 Glutamate + 2 Oxidized ferredoxin in the chloroplast. L-glutamate:ferredoxin oxidoreductase (transaminating) (EC 1.4.7.1), encoded by ATTul_0_2G40030 or ATTul_0_5G12960 or ATTul_0_5G51990.
- Adenosine 5-triphosphate + Ammonia + Glutamate → Adenosine 5-diphosphate + Orthophosphate + Glutamine + H+, proton in the chloroplast. Gln synthetase (EC 6.3.1.2), encoded by ATTul_0_5G35710.

MetaCyc:L-glutamate biosynthesis IV
- NADH + alpha-Ketoglutarate, 2-Oxoglutarate + Glutamine + H+, proton → NAD+ + 2 Glutamate in the chloroplast. L-glutamate:NAD+ oxidoreductase (transaminating) (EC 1.4.1.14), encoded by ATTul_0_5G51990.

MetaCyc:ammonia assimilation cycle I
- NADH + alpha-Ketoglutarate, 2-Oxoglutarate + Glutamine + H+, proton → NAD+ + 2 Glutamate in the chloroplast. L-glutamate:NAD+ oxidoreductase (transaminating) (EC 1.4.1.14), encoded by ATTul_0_5G51990.
- Adenosine 5-triphosphate + Ammonia + Glutamate → Adenosine 5-diphosphate + Orthophosphate + Glutamine + H+, proton in the chloroplast. Gln synthetase (EC 6.3.1.2), encoded by ATTul_0_5G35710.

MetaCyc:glutathione-peroxide redox reactions
- NADPH + H+, proton + Glutathione disulfide → NADP+ + 2 Glutathione in the chloroplast. glutathione:NADP+ oxidoreductase (EC 1.8.1.7), encoded by ATTul_0_3G49620.
- Hydrogen peroxide + 2 Glutathione → 2 H2O, water + Glutathione disulfide in the chloroplast. glutathione:hydrogen-peroxide oxidoreductase (EC 1.11.1.9), encoded by At4g31870. Imported from aragem model, gpr from Uniprot

MetaCyc:UTP and CTP de novo biosynthesis
- Adenosine 5-triphosphate + Uridine 5-phosphate ⇌ Adenosine 5-diphosphate + Uridine diphosphate in the chloroplast. ATP:UMP phosphotransferase (EC 2.7.4.14, 2.7.4.22), encoded by At3g18680.
- Adenosine 5-triphosphate + Uridine diphosphate → Adenosine 5-diphosphate + Uridine triphosphate in the chloroplast. ATP:UDP phosphotransferase (EC 2.7.4.6), encoded by ATTul_0_5G61530.

MetaCyc:glycine degradation
- Serine → Ammonia + Pyruvate in the chloroplast. L-serine ammonia-lyase (EC 4.3.1.19, 4.3.1.17), encoded by ATTul_0_3G18830.

MetaCyc:L-glutamine degradation I
- H2O, water + Glutamine → Ammonia + Glutamate in the chloroplast. L-glutamine amidohydrolase (EC 1.4.7.1, 2.6.1.85, 6.3.4.2, 6.3.5.5), encoded by ATTul_0_2G28140 or ATTul_0_2G40030 or ATTul_0_5G12960 or ATTul_0_5G51990.

MetaCyc:superoxide radicals degradation
- 2 H+, proton + 2 Superoxide ⇌ O2, oxygen + Hydrogen peroxide in the chloroplast. superoxide:superoxide oxidoreductase (EC 1.15.1.1), encoded by ATTul_0_2G27470.
- 2 Hydrogen peroxide → 2 H2O, water + O2, oxygen in the chloroplast. hydrogen-peroxide:hydrogen-peroxide oxidoreductase (EC 1.11.1.21, 1.11.1.6), no gene assigned. Imported from aragem model, gpr from Uniprot

MetaCyc:malate-oxaloacetate shuttle I
- NAD+ + Malate ⇌ NADH + Oxaloacetate + H+, proton in the chloroplast. (S)-malate:NAD+ oxidoreductase (EC 1.1.1.37), encoded by ATTul_0_3G42780.

MetaCyc:malate-oxaloacetate shuttle II
- NAD+ + Malate ⇌ NADH + Oxaloacetate + H+, proton in the chloroplast. (S)-malate:NAD+ oxidoreductase (EC 1.1.1.37), encoded by ATTul_0_3G42780.
- NADP+ + Malate ⇌ NADPH + Oxaloacetate + H+, proton in the chloroplast. (S)-malate:NADP+ oxidoreductase (EC 1.1.1.82), encoded by ATTul_0_5G56680.

MetaCyc:L-aspartate biosynthesis
- alpha-Ketoglutarate, 2-Oxoglutarate + Aspartate ⇌ Glutamate + Oxaloacetate in the chloroplast. L-Aspartate:2-oxoglutarate aminotransferase (EC 2.6.1.1), encoded by ATTul_0_2G22120 or ATTul_0_4G39480.

MetaCyc:L-aspartate degradation I
- alpha-Ketoglutarate, 2-Oxoglutarate + Aspartate ⇌ Glutamate + Oxaloacetate in the chloroplast. L-Aspartate:2-oxoglutarate aminotransferase (EC 2.6.1.1), encoded by ATTul_0_2G22120 or ATTul_0_4G39480.

MetaCyc:L-homoserine biosynthesis
- Adenosine 5-triphosphate + Aspartate → Adenosine 5-diphosphate + Aspartyl-4-phosphate in the chloroplast. ATP:L-aspartate 4-phosphotransferase (EC 2.7.2.4), encoded by ATTul_0_3G11080 or ATTul_0_4G27430 or ATTul_0_5G20990.
- NADP+ + Orthophosphate + Aspartate 4-semialdehyde ⇌ NADPH + H+, proton + Aspartyl-4-phosphate in the chloroplast. L-Aspartate-4-semialdehyde:NADP+ oxidoreductase (phosphorylating) (EC 1.2.1.11), no gene assigned.

MetaCyc:CMP phosphorylation
- Adenosine 5-triphosphate + Cytidine 5-monophosphate ⇌ Adenosine 5-diphosphate + CDP in the chloroplast. ATP:CMP phosphotransferase (EC 2.7.4.14, 2.7.4.25), no gene assigned. Imported from aragem model, gpr from Uniprot
- Adenosine 5-triphosphate + CDP → Adenosine 5-diphosphate + Cytidine triphosphate in the chloroplast. ATP:CDP phosphotransferase (EC 2.7.4.6), encoded by ATTul_0_5G61530.

MetaCyc:L-phenylalanine degradation III
- alpha-Ketoglutarate, 2-Oxoglutarate + Phenylalanine ⇌ Glutamate + Phenylpyruvate in the chloroplast. L-Phenylalanine:2-oxoglutarate aminotransferase (EC 2.6.1.1, 2.6.1.9), encoded by ATTul_0_2G22120 or ATTul_0_4G39480.

MetaCyc:pentose phosphate pathway (oxidative branch) I
- NADP+ + D-Glucose 6-phosphate → NADPH + 3 H+, proton + Glucono-delta-lactone-6-phosphate in the chloroplast. D-glucose-6-phosphate:NADP+ 1-oxidoreductase (EC 1.1.1.49), encoded by ATTul_0_1G18220 or ATTul_0_1G32550 or ATTul_0_5G20820 or ATTul_0_5G35850.
- H2O, water + Glucono-delta-lactone-6-phosphate → H+, proton + 6-Phospho-D-gluconate in the chloroplast. 6-Phosphogluconolactonase (EC 3.1.1.31), encoded by ATTul_0_5G31020.

MetaCyc:glycerol-3-phosphate shuttle
- NADH + H+, proton + glycerone phosphate → NAD+ + sn-Glycerol 3-phosphate in the chloroplast. sn-Glycerol-3-phosphate:NAD+ 2-oxidoreductase (EC 1.1.1.8), no gene assigned.

MetaCyc:glutathione biosynthesis
- Adenosine 5-triphosphate + Glutamate + Cysteine → Adenosine 5-diphosphate + Orthophosphate + gamma-L-Glutamyl-L-cysteine in the chloroplast. L-glutamate:L-cysteine gamma-ligase (ADP-forming) (EC 6.3.2.2), encoded by ATTul_0_4G30510.
- Adenosine 5-triphosphate + Glycine + gamma-L-Glutamyl-L-cysteine → Adenosine 5-diphosphate + Orthophosphate + Glutathione + 2 H+, proton in the chloroplast. gamma-L-glutamyl-L-cysteine:glycine ligase (ADP-forming) (EC 6.3.2.3), encoded by At5g27380. Imported from aragem model, gpr from Uniprot

MetaCyc:L-cysteine biosynthesis I
- Hydrosulfide + O-Acetyl-L-serine → Acetate + Cysteine in the chloroplast. O3-acetyl-L-serine:hydrogen-sulfide 2-amino-2-carboxyethyltransferase; (EC 2.5.1.47), encoded by ATTul_0_2G42500.

MetaCyc:L-leucine degradation I
- alpha-Ketoglutarate, 2-Oxoglutarate + L-Leucine ⇌ Glutamate + 4-Methyl-2-oxopentanoate in the chloroplast. L-Leucine:2-oxoglutarate aminotransferase (EC 2.6.1.42), encoded by ATTul_0_3G44840.

MetaCyc:mevalonate pathway I (eukaryotes and bacteria)
- [PR0101] Isopentenyl_diphosphate ⇌ Dimethylallyl_diphosphate in the chloroplast. isopentenyl-diphosphate Delta3-Delta2-isomerase (EC 5.3.3.2), encoded by ATTul_0_3G11840 or ATTul_0_5G24010.

MetaCyc:adenosine deoxyribonucleotides de novo biosynthesis I
- Adenosine 5-triphosphate + dADP → Adenosine 5-diphosphate + dATP in the chloroplast. ATP:dADP phosphotransferase (EC 2.7.4.6), encoded by ATTul_0_5G61530.

MetaCyc:purine deoxyribonucleosides salvage
- Adenosine 5-triphosphate + dADP → Adenosine 5-diphosphate + dATP in the chloroplast. ATP:dADP phosphotransferase (EC 2.7.4.6), encoded by ATTul_0_5G61530.
- Adenosine 5-triphosphate + H+, proton + dGDP → Adenosine 5-diphosphate + dGTP in the chloroplast. ATP:dGDP phosphotransferase (EC 2.7.4.6), encoded by At4g11010 or At4g23900 or At5g63310.

MetaCyc:photosynthesis light reactions I (plastocyanin)
- NADP+ + H+, proton + 2 Reduced ferredoxin ⇌ NADPH + 2 Oxidized ferredoxin in the chloroplast. Ferredoxin:NADP+ oxidoreductase (EC 1.18.1.2), encoded by ATTul_0_1G28600 and ATTul_0_5G64470.

MetaCyc:L-valine degradation I
- alpha-Ketoglutarate, 2-Oxoglutarate + L-Valine ⇌ Glutamate + 3-Methyl-2-oxobutanoate in the chloroplast. L-Valine:2-oxoglutarate aminotransferase (EC 2.6.1.42), encoded by ATTul_0_3G44840.

MetaCyc:L-phenylalanine biosynthesis III (cytosolic, plants)
- H+, proton + Prephenate ⇌ H2O, water + CO2, carbon dioxide + Phenylpyruvate in the chloroplast. prephenate hydro-lyase (decarboxylating; phenylpyruvate-forming) (EC 4.2.1.91, 4.2.1.51), encoded by ATTul_0_1G17090 or ATTul_0_2G27140 or ATTul_0_3G16890 or ATTul_0_5G29270.

MetaCyc:L-citrulline degradation
- Adenosine 5-triphosphate + Carbamate ⇌ Adenosine 5-diphosphate + H+, proton + Carbamoyl phosphate in the chloroplast. ATP:carbamate phosphotransferase (EC 6.3.5.5), encoded by ATTul_0_1G36750 or ATTul_0_3G36640.
- L-Ornithine + Carbamoyl phosphate ⇌ Orthophosphate + L-Citrulline in the chloroplast. Carbamoyl-phosphate:L-ornithine carbamoyltransferase (EC 2.1.3.3), encoded by ATTul_0_1G67800.

MetaCyc:L-threonine biosynthesis
- Adenosine 5-triphosphate + Homoserine → Adenosine 5-diphosphate + H+, proton + O-Phosphohomoserine in the chloroplast. H-Ser kinase (EC 2.7.1.39), encoded by ATTul_0_2G17490.
- H2O, water + O-Phosphohomoserine → Orthophosphate + L-Threonine in the chloroplast. O-phospho-L-homoserine phosphate-lyase (adding water;L-threonine-forming) (EC 4.2.3.1), encoded by ATTul_0_1G65390 or ATTul_0_4G37370.

Fatty acid metabolism
- [FA0705] CoA 3:1;O2 [Malonyl-Coenzyme A] + holo-[acyl-carrier-protein] ⇌ CoA + Malonyl-acyl-carrier-protein in the chloroplast. malonyl-CoA:[acyl-carrier-protein] S-malonyltransferase (EC 2.3.1.39, 2.3.1.85, 2.3.1.86, 2.3.1.-), encoded by ATTul_0_2G29310.

MetaCyc:3-dehydroquinate biosynthesis I
- H2O, water + Phosphoenolpyruvate + Erythrose 4-phosphate ⇌ Orthophosphate + 3-Deoxy-D-arabino-heptulosonate-7-phosphate in the chloroplast. Phosphoenolpyruvate:D-erythrose-4-phosphate C-(1-carboxyvinyl)transferase (phosphate hydrolysing, 2-carboxy-2-oxoethyl-forming) (EC 2.5.1.54), encoded by ATTul_0_1G30830 or ATTul_0_4G41030 or ATTul_0_4G47480.
- 3-Deoxy-D-arabino-heptulosonate-7-phosphate → Orthophosphate + 3-Dehydroquinate in the chloroplast. 2-Dehydro-3-deoxy-D-arabino-heptonate 7-phosphate phosphate-lyase (cyclyzing) (EC 4.2.3.4), encoded by ATTul_0_5G64400.

MetaCyc:L-isoleucine degradation I
- alpha-Ketoglutarate, 2-Oxoglutarate + H+, proton + L-Isoleucine ⇌ Glutamate + (S)-3-Methyl-2-oxopentanoic acid in the chloroplast. L-Isoleucine:2-oxoglutarate aminotransferase (EC 2.6.1.42), encoded by ATTul_0_3G44840.

MetaCyc:UDP-N-acetyl-D-glucosamine biosynthesis II
- alpha-D-Glucose 6-phosphate ⇌ D-Fructose 6-phosphate in the chloroplast. alpha-D-Glucose 6-phosphate ketol-isomerase (EC 5.3.1.9), encoded by ATTul_0_4G31990.

MetaCyc:sucrose degradation III (sucrose invertase)
- alpha-D-Glucose 6-phosphate ⇌ D-Fructose 6-phosphate in the chloroplast. alpha-D-Glucose 6-phosphate ketol-isomerase (EC 5.3.1.9), encoded by ATTul_0_4G31990.

MetaCyc:gallate biosynthesis
- 3-Dehydroquinate ⇌ H2O, water + 3-Dehydroshikimate in the chloroplast. 3-dehydroquinate hydro-lyase (EC 4.2.1.10), encoded by ATTul_0_3G15550.

MetaCyc:L-proline biosynthesis I (from L-glutamate)
- L-glutamic ⇌ H2O, water + H+, proton + (S)-1-pyrroline-5-carboxylate in the chloroplast. (spontaneous), no gene assigned.

MetaCyc:L-proline biosynthesis III (from L-ornithine)
- L-glutamic ⇌ H2O, water + H+, proton + (S)-1-pyrroline-5-carboxylate in the chloroplast. (spontaneous), no gene assigned.
- alpha-Ketoglutarate, 2-Oxoglutarate + L-Ornithine + H+, proton ⇌ Glutamate + L-glutamic in the chloroplast. L-ornithine:2-oxo-acid aminotransferase (EC 2.6.1.13), no gene assigned. Evidence and GPR from Uniprot or BRENDA

MetaCyc:L-proline degradation I
- L-glutamic ⇌ H2O, water + H+, proton + (S)-1-pyrroline-5-carboxylate in the chloroplast. (spontaneous), no gene assigned.

MetaCyc:seleno-amino acid biosynthesis (plants)
- O-Acetyl-L-serine + Hydrogen selenide → Acetate + H+, proton + L-Selenocysteine in the chloroplast. O3-Acetyl-L-serine acetate-lyase (adding hydrogen sulfide) (EC 2.5.1.47), encoded by ATTul_0_2G42500.
- H2O, water + L-Selenocystathionine → Ammonia + Pyruvate + Selenohomocysteine in the chloroplast. selenocystathionine L-homocysteine-lyase (deaminating) (EC 4.4.1.13), encoded by At3g57050.

MetaCyc:beta-carotene biosynthesis
- Lycopene → gamma-carotene in the chloroplast. carotenoid beta-end group lyase (decyclizing) (EC 5.5.1.19), no gene assigned.
- gamma-carotene → beta-Carotene in the chloroplast. carotenoid beta-end group lyase (decyclizing) (EC 5.5.1.19), no gene assigned.

MetaCyc:violaxanthin, antheraxanthin and zeaxanthin interconversion
- O2, oxygen + 2 H+, proton + 2 Reduced ferredoxin + Zeaxanthin → H2O, water + 2 Oxidized ferredoxin + Antheraxanthin in the chloroplast. zeaxanthin,NADH:oxygen oxidoreductase (EC 1.14.15.21), encoded by ATTul_0_5G65300.
- O2, oxygen + 2 H+, proton + 2 Reduced ferredoxin + Antheraxanthin → H2O, water + 2 Oxidized ferredoxin + Violaxanthin in the chloroplast. zeaxanthin,NADH:oxygen oxidoreductase (EC 1.14.15.21), encoded by ATTul_0_5G65300.

MetaCyc:neoxanthin biosynthesis
- Violaxanthin ⇌ neoxanthin in the chloroplast. violaxanthin-neoxanthin isomerase (epoxide-opening) (EC 5.3.99.9), no gene assigned.
- neoxanthin ⇌ 9'-cis-Neoxanthin in the chloroplast. rxn04758 (EC 1.14.15.24), encoded by ATTul_0_4G33090 or ATTul_0_5G51110.

MetaCyc:abscisic acid biosynthesis
- O2, oxygen + 9'-cis-Neoxanthin ⇌ Xanthoxin + C25-Allenic-apo-aldehyde in the chloroplast. 9'-cis-Neoxanthin:9-cis-epoxycarotenoid dioxygenase (EC 1.13.11.51), encoded by ATTul_0_3G23460.

MetaCyc:zeaxanthin biosynthesis
- O2, oxygen + 2 H+, proton + 2 Reduced ferredoxin + beta-Carotene → H2O, water + 2 Oxidized ferredoxin + beta-Cryptoxanthin in the chloroplast. beta-carotene,reduced ferredoxin [iron-sulfur] cluster:oxygen 3-oxidoreductase (EC 1.14.15.24), encoded by ATTul_0_4G33090 or ATTul_0_5G51110.
- O2, oxygen + 2 H+, proton + 2 Reduced ferredoxin + beta-Cryptoxanthin → H2O, water + 2 Oxidized ferredoxin + Zeaxanthin in the chloroplast. beta-cryptoxanthin,reduced ferredoxin [iron-sulfur] cluster:oxygen 3-oxidoreductase (EC 1.14.15.24), encoded by ATTul_0_4G33090 or ATTul_0_5G51110.

MetaCyc:GDP-alpha-D-glucose biosynthesis
- beta-D-glucose 6-phosphate ⇌ Glucose 1-phosphate in the chloroplast. Phosphoglucomutase (EC 5.4.2.2), encoded by ATTul_0_5G50380.
- 2 H+, proton + Glucose 1-phosphate ⇌ D-Glucose 6-phosphate in the chloroplast. alpha-D-glucose 1,6-phosphomutase (EC 5.4.2.2), encoded by ATTul_0_5G50380.

MetaCyc:dTDP-beta-L-rhamnose biosynthesis
- beta-D-glucose 6-phosphate ⇌ Glucose 1-phosphate in the chloroplast. Phosphoglucomutase (EC 5.4.2.2), encoded by ATTul_0_5G50380.
- 2 H+, proton + Glucose 1-phosphate ⇌ D-Glucose 6-phosphate in the chloroplast. alpha-D-glucose 1,6-phosphomutase (EC 5.4.2.2), encoded by ATTul_0_5G50380.

MetaCyc:ascorbate glutathione cycle
- Hydrogen peroxide + 2 Ascorbate → 2 H2O, water + 2 Monodehydroascorbate in the chloroplast. L-ascorbate peroxidase (EC 1.11.1.11), encoded by ATTul_0_1G69810 or ATTul_0_4G16350.

MetaCyc:CO2 fixation into oxaloacetate (anaplerotic)
- H+, proton + Bicarbonate ⇌ H2O, water + CO2, carbon dioxide in the chloroplast. carbonate hydro-lyase (carbon-dioxide-forming) (EC 4.2.1.1), encoded by ATTul_0_3G10560.

MetaCyc:cyanate degradation
- H+, proton + Bicarbonate ⇌ H2O, water + CO2, carbon dioxide in the chloroplast. carbonate hydro-lyase (carbon-dioxide-forming) (EC 4.2.1.1), encoded by ATTul_0_3G10560.

MetaCyc:sulfate activation for sulfonation
- Adenosine 5-triphosphate + Sulfate + H+, proton → Diphosphate, Pyrophosphate + Adenosine 5-phosphosulfate in the chloroplast. ATP sulfurylase (EC 2.7.7.4), encoded by ATTul_0_3G31980 or ATTul_0_4G22260 or ATTul_0_5G42660.
- Adenosine 5-triphosphate + 3 H+, proton + Adenosine 5-phosphosulfate → Adenosine 5-diphosphate + 3'-Phosphoadenylyl sulfate in the chloroplast. ATP:adenylylsulfate 3'-phosphotransferase (EC 2.7.1.25), encoded by At2g14750 or At4g39940 or At5g67520. Imported from aragem model, gpr from Uniprot

MetaCyc:UMP biosynthesis I
- H2O, water + 2 Adenosine 5-triphosphate + Glutamine + Bicarbonate → 2 Adenosine 5-diphosphate + Orthophosphate + Glutamate + 2 H+, proton + Carbamoyl phosphate in the chloroplast. CBP synthase (EC 6.3.5.5), encoded by ATTul_0_1G36750 and ATTul_0_3G36640.

UMP synthesis
- H2O, water + 2 Adenosine 5-triphosphate + Glutamine + Bicarbonate → 2 Adenosine 5-diphosphate + Orthophosphate + Glutamate + 2 H+, proton + Carbamoyl phosphate in the chloroplast. CBP synthase (EC 6.3.5.5), encoded by ATTul_0_1G36750 and ATTul_0_3G36640.

MetaCyc:L-glutamine biosynthesis I
- Adenosine 5-triphosphate + Ammonia + Glutamate → Adenosine 5-diphosphate + Orthophosphate + Glutamine + H+, proton in the chloroplast. Gln synthetase (EC 6.3.1.2), encoded by ATTul_0_5G35710.

glutamine synthesis
- Adenosine 5-triphosphate + Ammonia + Glutamate → Adenosine 5-diphosphate + Orthophosphate + Glutamine + H+, proton in the chloroplast. Gln synthetase (EC 6.3.1.2), encoded by ATTul_0_5G35710.

MetaCyc:NADP biosynthesis
- Adenosine 5-triphosphate + NAD+ → NADP+ + Adenosine 5-diphosphate + H+, proton in the chloroplast. NAD kinase (EC 2.7.1.23), encoded by ATTul_0_1G30050.

NADP synthesis
- Adenosine 5-triphosphate + NAD+ → NADP+ + Adenosine 5-diphosphate + H+, proton in the chloroplast. NAD kinase (EC 2.7.1.23), encoded by ATTul_0_1G30050.

MetaCyc:nitrate reduction II (assimilatory)
- 8 H+, proton + Nitrite + 6 Reduced ferredoxin → 2 H2O, water + Ammonia + 6 Oxidized ferredoxin in the chloroplast. Fd-NO2 reductase (EC 1.7.7.1), encoded by ATTul_0_2G16300.

nitrate assimilation
- 8 H+, proton + Nitrite + 6 Reduced ferredoxin → 2 H2O, water + Ammonia + 6 Oxidized ferredoxin in the chloroplast. Fd-NO2 reductase (EC 1.7.7.1), encoded by ATTul_0_2G16300.

pyrophosphate recycling
- H2O, water + Diphosphate, Pyrophosphate → 2 Orthophosphate + H+, proton in the chloroplast. inorganic PPiase (EC 3.6.1.1), encoded by ATTul_0_5G17860.
- Uridine triphosphate + H+, proton + Glucose 1-phosphate ⇌ Diphosphate, Pyrophosphate + UDP-Glucose in the chloroplast. UDPG pyrophosphorylase (EC 2.7.7.9), encoded by ATTul_0_3G50920.

NAD synthesis
- glycerone phosphate + iminoaspartate → 2 H2O, water + Orthophosphate + H+, proton + quinolinate in the chloroplast. Quinolinate synthase (EC 2.5.1.72), encoded by ATTul_0_5G48920.
- 2 H+, proton + 5-Phosphoribosyl 1-pyrophosphate + quinolinate → CO2, carbon dioxide + Diphosphate, Pyrophosphate + Nicotinic acid ribonucleotide in the chloroplast. quinolinic acid phosphoribosyltransferase (EC 2.4.2.19), no gene assigned.

PRPP synthesis
- Adenosine 5-triphosphate + D-Ribose 5-phosphate → Adenosine 5-monophosphate + H+, proton + 5-Phosphoribosyl 1-pyrophosphate in the chloroplast. R5P diphosphokinase (EC 2.7.6.1), encoded by ATTul_0_1G19580 or ATTul_0_1G38960 or ATTul_0_2G34360 or ATTul_0_2G43310.

ADN salvage
- Adenosine 5-triphosphate + D-Ribose → Adenosine 5-diphosphate + H+, proton + D-Ribose 5-phosphate in the chloroplast. Ribokinase (EC 2.7.1.15), encoded by ATTul_0_1G25930.

pyruvate decarboxylation
- (R)-N6-lipoyl-L-lysyl-[protein] + 2-(alpha-Hydroxyethyl)thiamine diphosphate → ThPP, Thiamine pyrophosphate + (R)-N6-(S8-acetyldihydrolipoyl)-L-lysine residue in the chloroplast. Pyr dehydrogenase (EC 1.2.4.1), encoded by ATTul_0_1G10090 or ATTul_0_1G36970 or ATTul_0_2G33590.
- CoA + (R)-N6-(S8-acetyldihydrolipoyl)-L-lysine residue ⇌ [FA0705] CoA 2:0 [Acetyl coenzyme A] + (R)-N6-dihydrolipoyl-L-lysyl-(protein) in the chloroplast. DHL acetyltransferase (EC 2.3.1.12), encoded by ATTul_0_1G40570 or ATTul_0_3G34700.

MetaCyc:UDP-alpha-D-galactose biosynthesis
- UDP-Glucose ⇌ UDP-alpha-D-galactose in the chloroplast. UDPG epimerase (EC 5.1.3.2), encoded by ATTul_0_2G37910.

UDP-galactose synthesis
- UDP-Glucose ⇌ UDP-alpha-D-galactose in the chloroplast. UDPG epimerase (EC 5.1.3.2), encoded by ATTul_0_2G37910.

lysophosphatidic acid synthesis, chloroplast
- sn-Glycerol 3-phosphate [chloroplast] + [FA0706] 16:0-acp [Hexadecanoyl-[acyl-carrier-protein]] [chloroplast] → holo-[acyl-carrier-protein] [chloroplast] + [GP1005] LPA(16:0/0:0) [chloroplastMembrane]. glycerol 3-phosphate acyltransferase (EC 2.3.1.15), encoded by ATTul_0_1G38800. PMID 16774646.
- sn-Glycerol 3-phosphate [chloroplast] + [FA0706] 18:1(9Z)-acp [Oleoyl-(acyl-carrier-protein)] [chloroplast] → holo-[acyl-carrier-protein] [chloroplast] + [GP1005] LPA(18:1(9Z)/0:0), prokaryotic [chloroplastMembrane]. glycerol 3-phosphate acyltransferase (EC 2.3.1.15), encoded by ATTul_0_1G38800. PMID 16774646.

phosphatidic acid synthesis, chloroplast
- [FA0706] 16:0-acp [Hexadecanoyl-[acyl-carrier-protein]] [chloroplast] + [GP1005] LPA(16:0/0:0) [chloroplastMembrane] → holo-[acyl-carrier-protein] [chloroplast] + [GP1001] PA(16:0/16:0) [chloroplastMembrane]. 1-acyl-sn-glycerol-3-phosphate acyltransferase (EC 2.3.1.n4), no gene assigned. PMID 15169931.
- [FA0706] 16:0-acp [Hexadecanoyl-[acyl-carrier-protein]] [chloroplast] + [GP1005] LPA(18:1(9Z)/0:0), prokaryotic [chloroplastMembrane] → holo-[acyl-carrier-protein] [chloroplast] + [GP1001] PA(18:1(9Z)/16:0), prokaryotic [chloroplastMembrane]. 1-acyl-sn-glycerol-3-phosphate acyltransferase (EC 2.3.1.n4), no gene assigned. PMID 15169931.

CDP-diacylglycerol synthesis, chloroplast
- Cytidine triphosphate [chloroplast] + H+, proton [chloroplast] + [GP1001] PA(18:1(9Z)/16:0), prokaryotic [chloroplastMembrane] → Diphosphate, Pyrophosphate [chloroplast] + [GP1301] CDP-DG(18:1(9Z)/16:0), prokaryotic [chloroplastMembrane]. CDP-diacylglycerol synthase (EC 2.7.7.41), encoded by ATTul_0_2G43940 or ATTul_0_3G55230.

phosphatidylglycerophosphate synthesis, chloroplast
- sn-Glycerol 3-phosphate [chloroplast] + [GP1301] CDP-DG(18:1(9Z)/16:0), prokaryotic [chloroplastMembrane] → Cytidine 5-monophosphate [chloroplast] + H+, proton [chloroplast] + [GP0501] PGP(18:1(9Z)/16:0), prokaryotic [chloroplastMembrane]. phosphatidylglycerol-phosphate synthase (EC 2.7.8.5), encoded by ATTul_0_2G38090.

sulfolipid synthesis, eukaryotic pathway
- UDP-6-sulfoquinovose [chloroplast] + [GL0201] DG(16:0/18:2(9Z,12Z)), eukaryotic [chloroplastMembrane] → Uridine diphosphate [chloroplast] + H+, proton [chloroplast] + [GL0501] SQDG(16:0/18:2(9Z,12Z)), eukaryotic [chloroplastMembrane]. sulfoquinovosyl transferase (EC 2.4.1.-), encoded by ATTul_0_5G10200.
- O2, oxygen [chloroplast] + 2 H+, proton [chloroplast] + 2 Reduced ferredoxin [chloroplast] + [GL0501] SQDG(16:0/18:2(9Z,12Z)), eukaryotic [chloroplastMembrane] → 2 H2O, water [chloroplast] + 2 Oxidized ferredoxin [chloroplast] + [GL0501] SQDG(16:0/18:3(9Z,12Z,15Z)), eukaryotic [chloroplastMembrane]. sn-2 acyl-lipid omega-3 desaturase, chloroplastic (EC 1.14.19.35), encoded by ATTul_0_3G20010 or ATTul_0_5G14270. PMID 15545277.

MetaCyc:sulfoquinovosyl diacylglycerol biosynthesis
- UDP-Glucose + H+, proton + Sulfite → H2O, water + UDP-6-sulfoquinovose in the chloroplast. UDP-sulfoquinovose synthase (EC 3.13.1.1), encoded by ATTul_0_4G40540.

lipid remodeling, heat shock stress
- H2O, water [chloroplast] + [GL0501] MGDG(18:3(9Z,12Z,15Z)/16:3(7Z,10Z,13Z)), prokaryotic [chloroplastMembrane] → H+, proton [chloroplast] + [FA0101] FA 18:3(9Z,12Z,15Z) [chloroplastMembrane] + [GL0401] MGMG(0:0/16:3(7Z,10Z,13Z)) [chloroplast]. heat Inducible Lipase (EC 3.1.1.-), no gene assigned.

MetaCyc:alpha-linolenate metabolites biosynthesis
- O2, oxygen [chloroplast] + [FA0101] FA 18:3(9Z,12Z,15Z) [chloroplastMembrane] → [FA0200] FA 18:3;O2 [(9Z,11E,15Z)-(13S)-Hydroperoxyoctadeca-9,11,15-trienoate] [chloroplastMembrane]. 13-lipoperoxidase (EC 1.13.11.12), encoded by ATTul_0_1G60400 or ATTul_0_1G65140 or ATTul_0_3G40940.

MetaCyc:traumatin and (Z)-3-hexen-1-yl acetate biosynthesis
- O2, oxygen [chloroplast] + [FA0101] FA 18:3(9Z,12Z,15Z) [chloroplastMembrane] → [FA0200] FA 18:3;O2 [(9Z,11E,15Z)-(13S)-Hydroperoxyoctadeca-9,11,15-trienoate] [chloroplastMembrane]. 13-lipoperoxidase (EC 1.13.11.12), encoded by ATTul_0_1G60400 or ATTul_0_1G65140 or ATTul_0_3G40940.

MetaCyc:geranyl diphosphate biosynthesis
- [PR0101] Isopentenyl_diphosphate + Dimethylallyl_diphosphate → Diphosphate, Pyrophosphate + Geranyl_diphosphate in the chloroplast. dimethylallyltranstransferase_d0 (EC 2.5.1.1), no gene assigned.

MetaCyc:trans, trans-farnesyl diphosphate biosynthesis
- [PR0101] Isopentenyl_diphosphate + Dimethylallyl_diphosphate → Diphosphate, Pyrophosphate + Geranyl_diphosphate in the chloroplast. dimethylallyltranstransferase_d0 (EC 2.5.1.1), no gene assigned.
- [PR0101] Isopentenyl_diphosphate + Geranyl_diphosphate → Diphosphate, Pyrophosphate + [PR010301] trans_trans-Farnesyl_diphosphate in the chloroplast. (2E,6E)-farnesyl diphosphate synthase (EC 2.5.1.10), encoded by ATTul_0_3G23500 or ATTul_0_3G23530 or ATTul_0_3G23550 or (ATTul_0_2G18750 and ATTul_0_4G45950) or (ATTul_0_4G44300 and ATTul_0_4G45950).

MetaCyc:polyisoprenoid biosynthesis
- [PR0101] Isopentenyl_diphosphate + Geranyl_diphosphate → Diphosphate, Pyrophosphate + [PR010301] trans_trans-Farnesyl_diphosphate in the chloroplast. (2E,6E)-farnesyl diphosphate synthase (EC 2.5.1.10), encoded by ATTul_0_3G23500 or ATTul_0_3G23530 or ATTul_0_3G23550 or (ATTul_0_2G18750 and ATTul_0_4G45950) or (ATTul_0_4G44300 and ATTul_0_4G45950).

MetaCyc:geranylgeranyl diphosphate biosynthesis
- [PR0101] Isopentenyl_diphosphate + [PR010301] trans_trans-Farnesyl_diphosphate ⇌ Diphosphate, Pyrophosphate + Geranylgeranyl_diphosphate in the chloroplast. geranylgeranyl pyrophosphate synthetase d0 (EC 2.5.1.29), encoded by ATTul_0_2G18750 or ATTul_0_3G23500 or ATTul_0_3G23530 or ATTul_0_3G23550 or ATTul_0_4G44300 or At1g17050 or At1g78510 or (ATTul_0_2G18750 and ATTul_0_4G45950) or (ATTul_0_4G44300 and ATTul_0_4G45950).

MetaCyc:plaunotol biosynthesis
- [PR0101] Isopentenyl_diphosphate + [PR010301] trans_trans-Farnesyl_diphosphate ⇌ Diphosphate, Pyrophosphate + Geranylgeranyl_diphosphate in the chloroplast. geranylgeranyl pyrophosphate synthetase d0 (EC 2.5.1.29), encoded by ATTul_0_2G18750 or ATTul_0_3G23500 or ATTul_0_3G23530 or ATTul_0_3G23550 or ATTul_0_4G44300 or At1g17050 or At1g78510 or (ATTul_0_2G18750 and ATTul_0_4G45950) or (ATTul_0_4G44300 and ATTul_0_4G45950).

MetaCyc:alpha-carotene biosynthesis
- Lycopene → delta-Carotene in the chloroplast. carotenoid psi-end group lyase (decyclizing); 5.5.1.18, encoded by ATTul_0_5G55370.
- delta-Carotene → alpha-Carotene in the chloroplast. carotenoid beta-end group lyase (decyclizing); 5.5.1.19, no gene assigned.

MetaCyc:lutein biosynthesis
- delta-Carotene → alpha-Carotene in the chloroplast. carotenoid beta-end group lyase (decyclizing); 5.5.1.19, no gene assigned.

MetaCyc:L-asparagine biosynthesis I
- H2O, water + Adenosine 5-triphosphate + Aspartate + Glutamine → Diphosphate, Pyrophosphate + Adenosine 5-monophosphate + Glutamate + H+, proton + L-Asparagine in the chloroplast. L-aspartate:L-glutamine amido-ligase (AMP-forming) (EC 6.3.5.4), no gene assigned.

MetaCyc:4-aminobenzoate biosynthesis I
- Glutamine + H+, proton + Chorismate → Glutamate + 4-Amino-4-deoxychorismate in the chloroplast. chorismate:L-glutamine aminotransferase; 2.6.1.85, encoded by ATTul_0_2G28140.
- 4-Amino-4-deoxychorismate → Pyruvate + H+, proton + 4-Aminobenzoate; p-ABA in the chloroplast. 4-amino-4-deoxychorismate pyruvate-lyase; 4.1.3.38, encoded by (ATTul_0_2G28870 and At1g24807 and At3g55870 and At5g57890) or (ATTul_0_2G28870 and At1g24909 and At3g55870 and At5g57890) or (ATTul_0_2G28870 and At1g25220 and At3g55870 and At5g57890) or (ATTul_0_2G28870 and At1g24807 and At5g05730 and At5g57890) or (ATTul_0_2G28870 and At1g24909 and At5g05730 and At5g57890) or (ATTul_0_2G28870 and At1g25220 and At5g05730 and At5g57890).